One subsystem of Model Exported from COBRA Toolbox (hongzhonglu/Unified_Yeast_GEMs_Database), a genome-scale metabolic model of Yarrowia lipolytica CLIB122: 19 reactions and 8 genes.

1. NAD kinase, EC 2.7.1.23
   ATP + NAD+ → H + NADP+ + ADP  (cytoplasm)
   Genes: COBRAProtein456 or COBRAProtein455

2. NAD kinase mitochondrial, EC 2.7.1.23
   NAD+ + ATP → H + ADP + NADP+  (mitochondrion)
   Genes: COBRAProtein456 or COBRAProtein455

3. NAD nucleosidase, EC 3.2.2.5, 3.2.2.6, 3.5.1.-
   H2O + NAD+ → H + ADPribose + Nicotinamide  (cytoplasm)

4. nicotinamidase reversible
   H2O + Nicotinamide ⇌ Ammonium + Nicotinate  (cytoplasm)
   Genes: COBRAProtein464

5. NAPRTase, EC 2.4.2.11
   H + 5 Phospho alpha D ribose 1 diphosphate + Nicotinate → Diphosphate + Nicotinate D ribonucleotide  (cytoplasm)
   Genes: COBRAProtein458

6. nicotinate nucleotide adenylyltransferase
   H + ATP + Nicotinate D ribonucleotide → Diphosphate + Deamino_NAD  (cytoplasm)
   Genes: COBRAProtein463

7. NAD synthase nh3, EC 6.3.1.5, 6.3.5.1
   ATP + Ammonium + Deamino_NAD → H + NAD+ + AMP + Diphosphate  (cytoplasm)
   Genes: COBRAProtein457

8. NAD nucleosidase mitochondrial, EC 3.2.2.5, 3.2.2.6, 3.5.1.-
   H2O + NAD+ → H + ADPribose + Nicotinamide  (mitochondrion)

9. nicotinamidase reversible mitochondrial, EC 3.5.1.19
   H2O + Nicotinamide ⇌ Ammonium + Nicotinate  (mitochondrion)
   Genes: COBRAProtein464

10. NAPRTase mitochondrial, EC 2.4.2.11
   H + Nicotinate + 5 Phospho alpha D ribose 1 diphosphate → Diphosphate + Nicotinate D ribonucleotide  (mitochondrion)
   Genes: COBRAProtein458

11. nicotinate nucleotide adenylyltransferase mitochondrial, EC 2.7.7.1, 2.7.7.18
   H + ATP + Nicotinate D ribonucleotide → Diphosphate + Deamino_NAD  (mitochondrion)
   Genes: COBRAProtein463

12. NAD synthase nh3 mitochondrial, EC 6.3.1.5, 6.3.5.1
   ATP + Ammonium + Deamino_NAD → H + NAD+ + AMP + Diphosphate  (mitochondrion)
   Genes: COBRAProtein457

13. NADP phosphatase, EC 3.1.3.-, 3.1.3.1, 3.1.3.2
   H2O + NADP+ → Phosphate + NAD+  (cytoplasm)

14. NADP phosphatase, EC 3.1.3.-, 3.1.3.1, 3.1.3.2
   H2O + NADP+ → NAD+ + Phosphate  (mitochondrion)

15. nicotinamide nucleotide adenylyltransferase mitochondrial, EC 2.7.7.1, 2.7.7.18
   H + ATP + NMN → NAD+ + Diphosphate  (mitochondrion)
   Genes: COBRAProtein463

16. nicotinate nucleotide diphosphorylase carboxylating, EC 2.4.2.19
   2 H + 5 Phospho alpha D ribose 1 diphosphate + Quinolinate → CO2 + Diphosphate + Nicotinate D ribonucleotide  (cytoplasm)
   Genes: COBRAProtein465

17. nicotinate nucleotide diphosphorylase carboxylating mitochondrial, EC 2.4.2.19
   2 H + 5 Phospho alpha D ribose 1 diphosphate + Quinolinate → Diphosphate + CO2 + Nicotinate D ribonucleotide  (mitochondrion)
   Genes: COBRAProtein465

18. purine nucleoside phosphorylase Adenosine mitochondrial, EC 2.4.2.1
   Phosphate + Adenosine ⇌ Adenine + alpha D Ribose 1 phosphate  (mitochondrion)
   Genes: COBRAProtein239

19. purine nucleoside phosphorylase Guanosine mitochondrial, EC 2.4.2.1, 2.4.2.15
   Phosphate + Guanosine ⇌ Guanine + alpha D Ribose 1 phosphate  (mitochondrion)
   Genes: COBRAProtein239

Subsystem: NAD Biosynthesis